S21_minglc_871_04-11-2021 (andreas-wagner-uzh/community-assembly-2022): Transport (part 2 of 3)
Organism: an organism or community that the file does not name
775 reactions.
The model file names no subsystems; reactions are grouped by the subsystem or pathway that their identifiers have in BiGG, VMH, KEGG or MetaCyc, so a group may be only a fragment of its pathway.

reaction | equation | compartment | EC | gene rule | PMID
ijo1366_T_ECOLI_1556_FECRMabcpp | H2O [cytosol] + ATP [cytosol] + fecrm [periplasm] => ADP [cytosol] + Phosphate [cytosol] + H+ [cytosol] + fecrm [cytosol] | several | - | - | -
ijo1366_T_ECOLI_1505_ARBTNtpp | H+ [periplasm] + Aerobactin minus Fe3 [cytosol] => H+ [cytosol] + arbtn [periplasm] | several | - | - | -
ijo1366_T_ECOLI_1506_ARBTNtex | H+ [periplasm] + arbtn [periplasm] => H+ [cytosol] + arbtn [extracellular space] | several | - | - | -
ijo1366_T_ECOLI_1769_G3PEtex | g3pe [extracellular space] <=> Glycerophosphoethanolamine [periplasm] | several | - | - | -
ijo1366_T_ECOLI_1560_G3PEabcpp | H2O [cytosol] + ATP [cytosol] + Glycerophosphoethanolamine [periplasm] => ADP [cytosol] + Phosphate [cytosol] + H+ [cytosol] + g3pe [cytosol] | several | - | - | -
ijo1366_T_ECOLI_2012_PPTtex | ppt [extracellular space] <=> ppt [periplasm] | several | - | - | -
ijo1366_T_ECOLI_2073_XYLUtex | xylu-L [extracellular space] <=> xylu-L [periplasm] | several | - | - | -
ijo1366_T_ECOLI_1895_XYLUt2pp | H+ [periplasm] + xylu-L [periplasm] => H+ [cytosol] + xylu-L [cytosol] | several | - | - | -
ijo1366_T_ECOLI_1754_FRUtex | fru [extracellular space] <=> fru [periplasm] | several | - | - | -
ijo1366_T_ECOLI_1755_FRUptspp | Phosphoenolpyruvate [cytosol] + fru [periplasm] => Pyruvate [cytosol] + f1p [cytosol] | several | - | - | -
ijo1366_T_ECOLI_1756_FRUpts2pp | Phosphoenolpyruvate [cytosol] + fru [periplasm] => Pyruvate [cytosol] + D-fructose-6-phosphate [cytosol] | several | - | - | -
ijo1366_T_ECOLI_1721_FEENTERtpp | H+ [periplasm] + Enterochelin [cytosol] => H+ [cytosol] + enter [periplasm] | several | - | - | -
ijo1366_T_ECOLI_1722_FEENTERtex | H+ [periplasm] + enter [periplasm] => H+ [cytosol] + enter [extracellular space] | several | - | - | -
ijo1366_T_ECOLI_1621_PGP160abcpp | H2O [cytosol] + ATP [cytosol] + Phosphatidylglycerophosphate (dihexadecanoyl, n-C16:0) [cytosol] => ADP [cytosol] + Phosphate [cytosol] + H+ [cytosol] + pgp160 [periplasm] | several | - | - | -
ijo1366_T_ECOLI_1897_H2tex | h2 [extracellular space] <=> h2 [periplasm] | several | - | - | -
ijo1366_T_ECOLI_1898_H2tpp | h2 [periplasm] <=> H2 [cytosol] | several | - | - | -
ijo1366_ECOLI_1421_HYD3pp_nottransport | 2 H+ [cytosol] + H2 [cytosol] + 2dmmq8 [cytosol] => 2-Demethylmenaquinol 8 [cytosol] + 2 H+ [periplasm] | several | - | - | -
ijo1366_ECOLI_1424_TMAOR2pp_nottransport | 2-Demethylmenaquinol 8 [cytosol] + H+ [periplasm] + tmao [periplasm] => H2O [periplasm] + tma [periplasm] + 2dmmq8 [cytosol] | several | - | - | -
ijo1366_ECOLI_1422_NADH18pp_nottransport | NADH [cytosol] + 4 H+ [cytosol] + 2dmmq8 [cytosol] => 2-Demethylmenaquinol 8 [cytosol] + NAD [cytosol] + 3 H+ [periplasm] | several | - | - | -
ijo1366_ECOLI_1423_DMSOR2pp_nottransport | 2-Demethylmenaquinol 8 [cytosol] + DMSO [periplasm] => H2O [periplasm] + Methyl sulfide [periplasm] + 2dmmq8 [cytosol] | several | - | - | -
ijo1366_T_ECOLI_1986_NO3tex | no3 [extracellular space] <=> Nitrate [periplasm] | several | - | - | -
ijo1366_T_ECOLI_2041_THYMtex | thym [extracellular space] <=> thym [periplasm] | several | - | - | -
ijo1366_ECOLI_1580_LIPAabcpp_nottransport | H2O [cytosol] + ATP [cytosol] + lipa [cytosol] => ADP [cytosol] + Phosphate [cytosol] + H+ [cytosol] + lipa [periplasm] | several | - | - | -
ECOLI_1932_LIPAtex_nottransport | lipa [periplasm] => lipa [extracellular space] | several | - | - | -
ijo1366_LIPAabctex: Lipid A transport via ABC system (periplasm to extracellular) | H2O [cytosol] + ATP [cytosol] + lipa [periplasm] => ADP [cytosol] + Phosphate [cytosol] + H+ [cytosol] + lipa [extracellular space] | several | - | - | -
ijo1366_T_ECOLI_1728_F6Ptex | f6p [extracellular space] <=> f6p [periplasm] | several | - | - | -
ijo1366_T_ECOLI_1729_F6Pt6_2pp | 2 Phosphate [cytosol] + f6p [periplasm] => 2 Phosphate [periplasm] + D-fructose-6-phosphate [cytosol] | several | - | - | -
ijo1366_T_ECOLI_1609_PE180abcpp | H2O [cytosol] + ATP [cytosol] + Phosphatidylethanolamine (dioctadecanoyl, n-C18:0) [cytosol] => ADP [cytosol] + Phosphate [cytosol] + H+ [cytosol] + pe180 [periplasm] | several | - | - | -
ijo1366_ECOLI_1474_ATPS4rpp_nottransport | ADP [cytosol] + Phosphate [cytosol] + 4 H+ [periplasm] <=> H2O [cytosol] + ATP [cytosol] + 3 H+ [cytosol] | several | - | - | -
ijo1366_T_ECOLI_1914_ILEtex | ile-L [extracellular space] <=> ile-L [periplasm] | several | - | - | -
ijo1366_T_ECOLI_1844_ILEt2rpp | H+ [periplasm] + ile-L [periplasm] <=> H+ [cytosol] + L-Isoleucine [cytosol] | several | - | - | -
ijo1366_T_ECOLI_1574_ILEabcpp | H2O [cytosol] + ATP [cytosol] + ile-L [periplasm] => ADP [cytosol] + Phosphate [cytosol] + H+ [cytosol] + L-Isoleucine [cytosol] | several | - | - | -
ijo1366_T_ECOLI_1954_MG2tex | mg2 [extracellular space] <=> mg2 [periplasm] | several | - | - | -
ijo1366_T_ECOLI_1362_MG2t3_2pp | 2 H+ [cytosol] + mg2 [periplasm] <=> 2 H+ [periplasm] + Mg [cytosol] | several | - | - | -
ijo1366_T_ECOLI_1955_MG2tpp | mg2 [periplasm] => Mg [cytosol] | several | - | - | -
ijo1366_T_ECOLI_1591_MG2uabcpp | H2O [cytosol] + ATP [cytosol] + mg2 [periplasm] => ADP [cytosol] + Phosphate [cytosol] + H+ [cytosol] + Mg [cytosol] | several | - | - | -
ijo1366_T_ECOLI_1654_CGLYtex | cgly [extracellular space] <=> cgly [periplasm] | several | - | - | -
ijo1366_T_ECOLI_1527_CGLYabcpp | H2O [cytosol] + ATP [cytosol] + cgly [periplasm] => ADP [cytosol] + Phosphate [cytosol] + H+ [cytosol] + cgly [cytosol] | several | - | - | -
ijo1366_T_ECOLI_1916_INDOLEtex | indole [extracellular space] <=> indole [periplasm] | several | - | - | -
ijo1366_T_ECOLI_1845_INDOLEt2rpp | H+ [periplasm] + indole [periplasm] <=> H+ [cytosol] + indole [cytosol] | several | - | - | -
ijo1366_T_ECOLI_1837_INDOLEt2pp | H+ [cytosol] + indole [cytosol] => H+ [periplasm] + indole [periplasm] | several | - | - | -
ijo1366_T_ECOLI_1469_ADNtex | adn [extracellular space] <=> adn [periplasm] | several | - | - | -
ijo1366_T_ECOLI_1471_ADNt2rpp | H+ [periplasm] + adn [periplasm] <=> H+ [cytosol] + adn [cytosol] | several | - | - | -
ijo1366_T_ECOLI_1470_ADNt2pp | H+ [periplasm] + adn [periplasm] => H+ [cytosol] + adn [cytosol] | several | - | - | -
ijo1366_T_ECOLI_1384_12DGR160tipp | 12dgr160 [periplasm] => 1,2-Diacyl-sn-glycerol (dihexadecanoyl, n-C16:0) [cytosol] | several | - | - | -
ijo1366_T_ECOLI_1991_O2tpp | O2 [periplasm] <=> O2 [cytosol] | several | - | - | -
ijo1366_T_ECOLI_1966_N2Otex | n2o [extracellular space] <=> n2o [periplasm] | several | - | - | -
ijo1366_T_ECOLI_1967_N2Otpp | n2o [periplasm] <=> n2o [cytosol] | several | - | - | -
ijo1366_T_ECOLI_1934_LYXtex | lyx-L [extracellular space] <=> lyx-L [periplasm] | several | - | - | -
ijo1366_T_ECOLI_1857_LYXt2pp | H+ [periplasm] + lyx-L [periplasm] => H+ [cytosol] + lyx-L [cytosol] | several | - | - | -
ijo1366_T_ECOLI_1435_HCINNMtex | 3hcinnm [extracellular space] <=> 3hcinnm [periplasm] | several | - | - | -
ijo1366_T_ECOLI_1436_HCINNMt2rpp | 3hcinnm [periplasm] + H+ [periplasm] <=> 3-hydroxycinnamic acid [cytosol] + H+ [cytosol] | several | - | - | -
ijo1366_T_ECOLI_1466_ACSERtex | acser [extracellular space] <=> acser [periplasm] | several | - | - | -
ijo1366_T_ECOLI_1443_4HOXPACDtex | 4hoxpacd [extracellular space] <=> 4hoxpacd [periplasm] | several | - | - | -
ijo1366_T_ECOLI_1429_2AGPA141tipp | 2tdec7eg3p [periplasm] => 2-tetradec-7-enoyl-sn-glycerol 3-phosphate [cytosol] | several | - | - | -
ijo1366_T_ECOLI_1417_2AGPG181tipp | 2agpg181 [periplasm] => 2-Acyl-sn-glycero-3-phosphoglycerol (n-C18:1) [cytosol] | several | - | - | -
ijo1366_T_ECOLI_1660_CMPtex | cmp [extracellular space] <=> cmp [periplasm] | several | - | - | -
ijo1366_T_ECOLI_2026_SO2tex | so2 [extracellular space] <=> so2 [periplasm] | several | - | - | -
ijo1366_T_ECOLI_2027_SO2tpp | so2 [periplasm] <=> so2 [cytosol] | several | - | - | -
ijo1366_T_ECOLI_2040_THRPtex | thrp [extracellular space] <=> thrp [periplasm] | several | - | - | -
ijo1366_T_ECOLI_1759_FRUURtex | fruur [extracellular space] <=> fruur [periplasm] | several | - | - | -
ijo1366_T_ECOLI_1760_FRUURt2rpp | H+ [periplasm] + fruur [periplasm] <=> H+ [cytosol] + fruur [cytosol] | several | - | - | -
ijo1366_T_ECOLI_2053_TYRPtex | tyrp [extracellular space] <=> tyrp [periplasm] | several | - | - | -
ijo1366_T_ECOLI_1599_PA141abcpp | H2O [cytosol] + ATP [cytosol] + 1,2-ditetradec-7-enoyl-sn-glycerol 3-phosphate [cytosol] => ADP [cytosol] + Phosphate [cytosol] + H+ [cytosol] + pa141 [periplasm] | several | - | - | -
ijo1366_T_ECOLI_2035_TARTRtex | tartr-L [extracellular space] <=> tartr-L [periplasm] | several | - | - | -
ijo1366_T_ECOLI_1577_K2L4Aabcpp | H2O [cytosol] + ATP [cytosol] + kdo2lipid4 [cytosol] => ADP [cytosol] + Phosphate [cytosol] + H+ [cytosol] + kdo2lipid4 [periplasm] | several | - | - | -
T_ECOLI_1922_K2L4Atex | kdo2lipid4 [periplasm] => kdo2-lipid iva [extracellular space] | several | - | - | -
ijo1366_K2L4Aabctex: KDO(2)-lipid IV A transport via ABC system (periplasm to extracellular) | H2O [cytosol] + ATP [cytosol] + kdo2lipid4 [periplasm] => ADP [cytosol] + Phosphate [cytosol] + H+ [cytosol] + kdo2-lipid iva [extracellular space] | several | - | - | -
ijo1366_T_ECOLI_1705_DINStex | din [extracellular space] <=> din [periplasm] | several | - | - | -
ijo1366_T_ECOLI_1706_DINSt2pp | H+ [periplasm] + din [periplasm] => H+ [cytosol] + Deoxyinosine [cytosol] | several | - | - | -
ijo1366_T_ECOLI_1427_2AGPA181tipp | 2odec11eg3p [periplasm] => 2-octadec-11-enoyl-sn-glycerol 3-phosphate [cytosol] | several | - | - | -
ijo1366_T_ECOLI_1964_MSO3tex | mso3 [extracellular space] <=> mso3 [periplasm] | several | - | - | -
ijo1366_T_ECOLI_1593_MSO3abcpp | H2O [cytosol] + ATP [cytosol] + mso3 [periplasm] => ADP [cytosol] + Phosphate [cytosol] + H+ [cytosol] + mso3 [cytosol] | several | - | - | -
ijo1366_T_ECOLI_1430_2AGPA140tipp | 2tdecg3p [periplasm] => 2-tetradecanoyl-sn-glycerol 3-phosphate [cytosol] | several | - | - | -
ijo1366_T_ECOLI_1925_3PEPTtex | LalaDgluMdap [extracellular space] <=> LalaDgluMdap [periplasm] | several | - | - | -
ijo1366_ECOLI_1926_3PEPTabcpp_nottransport | H2O [cytosol] + ATP [cytosol] + LalaDgluMdap [periplasm] => ADP [cytosol] + Phosphate [cytosol] + H+ [cytosol] + L-alanine-D-glutamate-meso-2,6-diaminoheptanedioate [cytosol] | several | - | - | -
ijo1366_T_ECOLI_1781_GALCTNtex | galctn-D [extracellular space] <=> galctn-D [periplasm] | several | - | - | -
ijo1366_T_ECOLI_1782_GALCTNt2pp | H+ [periplasm] + galctn-D [periplasm] => H+ [cytosol] + galctn-D [cytosol] | several | - | - | -
ijo1366_T_ECOLI_1700_DGSNtex | dgsn [extracellular space] <=> Deoxyguanosine [periplasm] | several | - | - | -
ijo1366_T_ECOLI_1701_DGSNt2pp | H+ [periplasm] + Deoxyguanosine [periplasm] => H+ [cytosol] + Deoxyguanosine [cytosol] | several | - | - | -
ijo1366_T_ECOLI_1906_HDCEAtexi | hdcea [extracellular space] => hdcea [periplasm] | several | - | - | -
ijo1366_ECOLI_1532_FACOAL161t2pp_nottransport | ATP [cytosol] + CoA [cytosol] + H+ [periplasm] + hdcea [periplasm] => PPi [cytosol] + AMP [cytosol] + H+ [cytosol] + Hexadecenoyl-CoA (n-C16:1CoA) [cytosol] | several | - | - | -
ijo1366_T_ECOLI_1418_2AGPA120tipp | 2ddecg3p [periplasm] => 2-dodecanoyl-sn-glycerol 3-phosphate [cytosol] | several | - | - | -
ijo1366_T_ECOLI_1838_Htex | h [extracellular space] <=> H+ [periplasm] | several | - | - | -
ijo1366_T_ECOLI_1416_2AGPG180tipp | 2agpg180 [periplasm] => 2-Acyl-sn-glycero-3-phosphoglycerol (n-C18:0) [cytosol] | several | - | - | -
ijo1366_T_ECOLI_1901_H2Otpp | H2O [periplasm] <=> H2O [cytosol] | several | - | - | -
T_ECOLI_1374_MPTG | 2 uaagmda [cytosol] => 2 H+ [cytosol] + 2 C03543 [cytosol] + murein5p5p [periplasm] | several | - | - | -
ECOLI_1965_MPTG2_nottransport | uaagmda [cytosol] + murein5p5p [periplasm] => H+ [cytosol] + C03543 [cytosol] + murein5p5p5p [periplasm] | several | - | - | -
ijo1366_MPTG2: Murein polymerizing transglycosylase 2 (three linked units) | uaagmda [cytosol] + murein5p5p [periplasm] => H+ [cytosol] + udcpdp [cytosol] + murein5p5p5p [periplasm] | several | - | - | -
ijo1366_T_ECOLI_1802_GLCRtex | glcr [extracellular space] <=> glcr [periplasm] | several | - | - | -
ijo1366_T_ECOLI_1803_GLCRt2rpp | H+ [periplasm] + glcr [periplasm] <=> H+ [cytosol] + glcr [cytosol] | several | - | - | -
ijo1366_T_ECOLI_1472_ADOCBLtonex | H+ [periplasm] + adocbl [extracellular space] => H+ [cytosol] + adocbl [periplasm] | several | - | - | -
ijo1366_T_ECOLI_1473_ADOCBLabcpp | H2O [cytosol] + ATP [cytosol] + adocbl [periplasm] => ADP [cytosol] + Phosphate [cytosol] + H+ [cytosol] + adocbl [cytosol] | several | - | - | -
ijo1366_T_ECOLI_1385_12DGR161tipp | 12dgr161 [periplasm] => 1,2-Diacyl-sn-glycerol (dihexadec-9-enoyl, n-C16:1) [cytosol] | several | - | - | -
ECOLI_1719_ECA4COLIPAtex_nottransport | eca4colipa [periplasm] => eca4colipa [extracellular space] | several | - | - | -
ijo1366_T_ECOLI_1610_PE181abcpp | H2O [cytosol] + ATP [cytosol] + Phosphatidylethanolamine (dioctadec-11-enoyl, n-C18:1) [cytosol] => ADP [cytosol] + Phosphate [cytosol] + H+ [cytosol] + pe181 [periplasm] | several | - | - | -
ijo1366_T_ECOLI_2017_PTRCtex | ptrc [extracellular space] <=> ptrc [periplasm] | several | - | - | -
ijo1366_T_ECOLI_1629_PTRCabcpp | H2O [cytosol] + ATP [cytosol] + ptrc [periplasm] => ADP [cytosol] + Phosphate [cytosol] + H+ [cytosol] + Putrescine [cytosol] | several | - | - | -
ijo1366_T_ECOLI_1873_PTRCt2pp | H+ [periplasm] + ptrc [periplasm] => H+ [cytosol] + Putrescine [cytosol] | several | - | - | -
ijo1366_T_ECOLI_1428_2AGPA180tipp | 2odecg3p [periplasm] => 2-octadecanoyl-sn-glycerol 3-phosphate [cytosol] | several | - | - | -
ijo1366_T_ECOLI_1618_PGP120abcpp | H2O [cytosol] + ATP [cytosol] + Phosphatidylglycerophosphate (didodecanoyl, n-C12:0) [cytosol] => ADP [cytosol] + Phosphate [cytosol] + H+ [cytosol] + pgp120 [periplasm] | several | - | - | -
ijo1366_T_ECOLI_1439_3UMPtex | 3ump [extracellular space] <=> 3ump [periplasm] | several | - | - | -
ijo1366_T_ECOLI_1820_GLYCtpp | glyc [cytosol] <=> glyc [periplasm] | several | - | - | -
ijo1366_T_ECOLI_1821_GLYCtex | glyc [extracellular space] <=> glyc [periplasm] | several | - | - | -
ijo1366_T_ECOLI_1900_H2Otex | h2o [extracellular space] <=> H2O [periplasm] | several | - | - | -
ijo1366_T_ECOLI_1382_12DGR140tipp | 12dgr140 [periplasm] => 1,2-Diacyl-sn-glycerol (ditetradecanoyl, n-C14:0) [cytosol] | several | - | - | -
ijo1366_T_ECOLI_1745_FEENTERtonex | H+ [periplasm] + feenter [extracellular space] => H+ [cytosol] + feenter [periplasm] | several | - | - | -
ijo1366_T_ECOLI_1557_FEENTERabcpp | H2O [cytosol] + ATP [cytosol] + feenter [periplasm] => ADP [cytosol] + Phosphate [cytosol] + H+ [cytosol] + feenter [cytosol] | several | - | - | -
T_ECOLI_1742_FECRMUtpp | H+ [periplasm] + fecrm-un [cytosol] => H+ [cytosol] + fecrm-un [periplasm] | several | - | - | -
T_ECOLI_1743_FECRMUtex | H+ [periplasm] + fecrm-un [periplasm] => H+ [cytosol] + fecrm-un [extracellular space] | several | - | - | -
ijo1366_FECRMUtex: Ferrichrome (minus Fe) secretion (to extracellular) | H+ [periplasm] + fecrm-un [periplasm] => H+ [cytosol] + fecrm-un [extracellular space] | several | - | - | -
ijo1366_T_ECOLI_2066_URItex | uri [extracellular space] <=> uri [periplasm] | several | - | - | -
ijo1366_T_ECOLI_1889_URIt2pp | H+ [periplasm] + uri [periplasm] => H+ [cytosol] + uri [cytosol] | several | - | - | -
ijo1366_T_ECOLI_1890_URIt2rpp | H+ [periplasm] + uri [periplasm] <=> H+ [cytosol] + uri [cytosol] | several | - | - | -
ijo1366_T_ECOLI_1407_2AGPE160tipp | 2agpe160 [periplasm] => 2-Acyl-sn-glycero-3-phosphoethanolamine (n-C16:0) [cytosol] | several | - | - | -
ijo1366_T_ECOLI_1675_CSNtex | csn [extracellular space] <=> csn [periplasm] | several | - | - | -
ijo1366_T_ECOLI_1676_CSNt2pp | H+ [periplasm] + csn [periplasm] => H+ [cytosol] + csn [cytosol] | several | - | - | -
ijo1366_T_ECOLI_1778_GAL1Ptex | gal1p [extracellular space] <=> gal1p [periplasm] | several | - | - | -
ijo1366_T_ECOLI_1937_MALTtexi | malt [extracellular space] => Maltose [periplasm] | several | - | - | -
ijo1366_T_ECOLI_1582_MALTabcpp | H2O [cytosol] + ATP [cytosol] + Maltose [periplasm] => ADP [cytosol] + Phosphate [cytosol] + H+ [cytosol] + Maltose [cytosol] | several | - | - | -
ijo1366_T_ECOLI_1691_DADNtex | dad-2 [extracellular space] <=> dad-2 [periplasm] | several | - | - | -
ijo1366_T_ECOLI_1692_DADNt2pp | H+ [periplasm] + dad-2 [periplasm] => H+ [cytosol] + dad-2 [cytosol] | several | - | - | -
ijo1366_T_ECOLI_2025_SKMtex | skm [extracellular space] <=> skm [periplasm] | several | - | - | -
ijo1366_T_ECOLI_1878_SKMt2pp | H+ [periplasm] + skm [periplasm] => H+ [cytosol] + skm [cytosol] | several | - | - | -
ijo1366_T_ECOLI_1608_PE161abcpp | H2O [cytosol] + ATP [cytosol] + Phosphatidylethanolamine (dihexadec-9enoyl, n-C16:1) [cytosol] => ADP [cytosol] + Phosphate [cytosol] + H+ [cytosol] + pe161 [periplasm] | several | - | - | -
ijo1366_T_ECOLI_1702_DHAtex | dha [extracellular space] <=> dha [periplasm] | several | - | - | -
ijo1366_T_ECOLI_1703_DHAtpp | dha [periplasm] <=> dha [cytosol] | several | - | - | -
ijo1366_T_ECOLI_1913_IDONtex | idon-L [extracellular space] <=> idon-L [periplasm] | several | - | - | -
ijo1366_T_ECOLI_1843_IDONt2rpp | H+ [periplasm] + idon-L [periplasm] <=> H+ [cytosol] + idon-L [cytosol] | several | - | - | -
ijo1366_T_ECOLI_1704_DIMPtex | dimp [extracellular space] <=> dimp [periplasm] | several | - | - | -
ijo1366_T_ECOLI_1950_METDtex | met-D [extracellular space] <=> met-D [periplasm] | several | - | - | -
ijo1366_T_ECOLI_1587_METDabcpp | H2O [cytosol] + ATP [cytosol] + met-D [periplasm] => ADP [cytosol] + Phosphate [cytosol] + H+ [cytosol] + met-D [cytosol] | several | - | - | -
ijo1366_ECOLI_2060_ULA4Ntppi_nottransport | Undecaprenyl phosphate-4-amino-4-deoxy-L-arabinose [cytosol] => uLa4n [periplasm] | several | - | - | -
ijo1366_T_ECOLI_2044_TMAOtex | tmao [extracellular space] <=> tmao [periplasm] | several | - | - | -
ijo1366_T_ECOLI_1977_NH4tpp | nh4 [periplasm] <=> NH3 [cytosol] | several | - | - | -
ijo1366_T_ECOLI_1511_ASCBtex | ascb-L [extracellular space] <=> ascb-L [periplasm] | several | - | - | -
ijo1366_T_ECOLI_1512_ASCBptspp | ascb-L [periplasm] + Phosphoenolpyruvate [cytosol] => Pyruvate [cytosol] + L-ascorbate-6-phosphate [cytosol] | several | - | - | -
ijo1366_T_ECOLI_1415_2AGPG161tipp | 2agpg161 [periplasm] => 2-Acyl-sn-glycero-3-phosphoglycerol (n-C16:1) [cytosol] | several | - | - | -
ijo1366_T_ECOLI_2029_SO4tex | so4 [extracellular space] <=> so4 [periplasm] | several | - | - | -
ijo1366_T_ECOLI_1631_SULabcpp | H2O [cytosol] + ATP [cytosol] + so4 [periplasm] => ADP [cytosol] + Phosphate [cytosol] + Sulfate [cytosol] + H+ [cytosol] | several | - | - | -
ijo1366_SO4t2pp: Sulfate transport in via proton symport (periplasm to cytoplasm) | so4 [periplasm] + H+ [periplasm] => Sulfate [cytosol] + H+ [cytosol] | several | - | - | -
ijo1366_T_ECOLI_2056_UDPACGALtex | udpacgal [extracellular space] <=> udpacgal [periplasm] | several | - | - | -
ijo1366_T_ECOLI_1994_OCDCEAtexi | ocdcea [extracellular space] => ocdcea [periplasm] | several | - | - | -
ijo1366_ECOLI_1535_FACOAL181t2pp_nottransport | ATP [cytosol] + CoA [cytosol] + H+ [periplasm] + ocdcea [periplasm] => PPi [cytosol] + AMP [cytosol] + H+ [cytosol] + Octadecenoyl-CoA (n-C18:1CoA) [cytosol] | several | - | - | -
ijo1366_T_ECOLI_1794_GDPtex | gdp [extracellular space] <=> gdp [periplasm] | several | - | - | -
ijo1366_ECOLI_1540_COLIPAabcpp_nottransport | H2O [cytosol] + ATP [cytosol] + Core oligosaccharide lipid A [cytosol] => ADP [cytosol] + Phosphate [cytosol] + H+ [cytosol] + colipa [periplasm] | several | - | - | -
ECOLI_1666_COLIPAtex_nottransport | colipa [periplasm] => colipa [extracellular space] | several | - | - | -
ijo1366_COLIPAabctex: Core oligosaccharide lipid A transport via ABC system (periplasm to extracellular) | H2O [cytosol] + ATP [cytosol] + colipa [periplasm] => ADP [cytosol] + Phosphate [cytosol] + H+ [cytosol] + colipa [extracellular space] | several | - | - | -
ijo1366_T_ECOLI_1933_LYStex | lys-L [extracellular space] <=> lys-L [periplasm] | several | - | - | -
ijo1366_T_ECOLI_1856_LYSt2pp | lys-L [periplasm] + H+ [periplasm] => L-Lysine [cytosol] + H+ [cytosol] | several | - | - | -
ijo1366_T_ECOLI_1855_LYSt3pp | L-Lysine [cytosol] + H+ [periplasm] => lys-L [periplasm] + H+ [cytosol] | several | - | - | -
ijo1366_T_ECOLI_1394_CADVtpp | lys-L [periplasm] + H+ [periplasm] + 15dap [cytosol] => L-Lysine [cytosol] + H+ [cytosol] + 15dap [periplasm] | several | - | - | -
ijo1366_T_ECOLI_1395_DAPtex | 15dap [extracellular space] <=> 15dap [periplasm] | several | - | - | -
ijo1366_T_ECOLI_1581_LYSabcpp | H2O [cytosol] + ATP [cytosol] + lys-L [periplasm] => ADP [cytosol] + Phosphate [cytosol] + L-Lysine [cytosol] + H+ [cytosol] | several | - | - | -
ijo1366_T_ECOLI_1397_23CCMPtex | 23ccmp [extracellular space] <=> 23ccmp [periplasm] | several | - | - | -
ijo1366_T_ECOLI_1708_DMSOtex | dmso [extracellular space] <=> DMSO [periplasm] | several | - | - | -
ijo1366_T_ECOLI_1513_ASNtex | asn-L [extracellular space] <=> asn-L [periplasm] | several | - | - | -
ijo1366_T_ECOLI_1514_ASNabcpp | H2O [cytosol] + ATP [cytosol] + asn-L [periplasm] => ADP [cytosol] + Phosphate [cytosol] + H+ [cytosol] + L-Asparagine [cytosol] | several | - | - | -
ijo1366_T_ECOLI_1515_ASNt2rpp | H+ [periplasm] + asn-L [periplasm] <=> H+ [cytosol] + L-Asparagine [cytosol] | several | - | - | -
ijo1366_T_ECOLI_1833_GTPtex | gtp [extracellular space] <=> gtp [periplasm] | several | - | - | -
ijo1366_T_ECOLI_1710_DOPAtex | dopa [extracellular space] <=> dopa [periplasm] | several | - | - | -
ijo1366_T_ECOLI_1796_GLCtex | glc-D [extracellular space] <=> glc-D [periplasm] | several | - | - | -
ijo1366_T_ECOLI_1797_GLCt2pp | glc-D [periplasm] + H+ [periplasm] => D-Glucose [cytosol] + H+ [cytosol] | several | - | - | -
ijo1366_T_ECOLI_1799_GLCptspp | glc-D [periplasm] + Phosphoenolpyruvate [cytosol] => Pyruvate [cytosol] + D-glucose-6-phosphate [cytosol] | several | - | - | -
ijo1366_T_ECOLI_1565_GLCabcpp | H2O [cytosol] + ATP [cytosol] + glc-D [periplasm] => ADP [cytosol] + Phosphate [cytosol] + D-Glucose [cytosol] + H+ [cytosol] | several | - | - | -
ijo1366_T_ECOLI_1396_23CAMPtex | 23camp [extracellular space] <=> 23camp [periplasm] | several | - | - | -
ijo1366_T_ECOLI_1822_GLYC2Ptex | glyc2p [extracellular space] <=> glyc2p [periplasm] | several | - | - | -
ijo1366_GLYC2Pabcpp: Sn-Glycerol 2-phosphate transport via ABC system (periplasm) | H2O [cytosol] + ATP [cytosol] + glyc2p [periplasm] => ADP [cytosol] + Phosphate [cytosol] + H+ [cytosol] + Glycerol 2-phosphate; C02979 [cytosol] | several | - | - | -
ijo1366_T_ECOLI_1434_3GMPtex | 3gmp [extracellular space] <=> 3gmp [periplasm] | several | - | - | -
ijo1366_T_ECOLI_1664_COBALT2tex | cobalt2 [extracellular space] <=> cobalt2 [periplasm] | several | - | - | -
ijo1366_T_ECOLI_1665_COBALT2tpp | cobalt2 [periplasm] => Co2+ [cytosol] | several | - | - | -
ijo1366_T_ECOLI_1539_COBALT2abcpp | H2O [cytosol] + ATP [cytosol] + Co2+ [cytosol] => ADP [cytosol] + Phosphate [cytosol] + H+ [cytosol] + cobalt2 [periplasm] | several | - | - | -
ijo1366_T_ECOLI_1663_COBALT2t3pp | H+ [periplasm] + Co2+ [cytosol] => H+ [cytosol] + cobalt2 [periplasm] | several | - | - | -
ijo1366_T_ECOLI_1381_12DGR120tipp | 12dgr120 [periplasm] => 1,2-Diacyl-sn-glycerol (didodecanoyl, n-C12:0) [cytosol] | several | - | - | -
ijo1366_T_ECOLI_1807_GLNtex | gln-L [extracellular space] <=> gln-L [periplasm] | several | - | - | -
ijo1366_T_ECOLI_1566_GLNabcpp | H2O [cytosol] + ATP [cytosol] + gln-L [periplasm] => ADP [cytosol] + Phosphate [cytosol] + L-Glutamine [cytosol] + H+ [cytosol] | several | - | - | -
ijo1366_T_ECOLI_1402_26DAHtex | 26dap-M [extracellular space] <=> 26dap-M [periplasm] | several | - | - | -
ijo1366_T_ECOLI_1403_DAPabcpp | H2O [cytosol] + ATP [cytosol] + 26dap-M [periplasm] => ADP [cytosol] + Phosphate [cytosol] + H+ [cytosol] + 26dap-M [cytosol] | several | - | - | -
ijo1366_T_ECOLI_1619_PGP140abcpp | H2O [cytosol] + ATP [cytosol] + Phosphatidylglycerophosphate (ditetradecanoyl, n-C14:0) [cytosol] => ADP [cytosol] + Phosphate [cytosol] + H+ [cytosol] + pgp140 [periplasm] | several | - | - | -
ijo1366_ECOLI_2062_ECAtpp_nottransport | Undecaprenyl-diphospho N-acetylglucosamine-N-acetylmannosaminuronate-N-acetamido-4,6-dideoxy-D-galactose [cytosol] => unagamuf [periplasm] | several | - | - | -
ijo1366_T_ECOLI_2000_PEAMNtex | peamn [extracellular space] <=> peamn [periplasm] | several | - | - | -
ijo1366_T_ECOLI_2019_R5Ptex | r5p [extracellular space] <=> r5p [periplasm] | several | - | - | -
ijo1366_T_ECOLI_1921_Ktex | k [extracellular space] <=> k [periplasm] | several | - | - | -
ijo1366_T_ECOLI_1849_Kt2pp | H+ [periplasm] + k [periplasm] => H+ [cytosol] + K+ [cytosol] | several | - | - | -
ijo1366_T_ECOLI_1576_Kabcpp | H2O [cytosol] + ATP [cytosol] + k [periplasm] => ADP [cytosol] + Phosphate [cytosol] + H+ [cytosol] + K+ [cytosol] | several | - | - | -
ijo1366_T_ECOLI_2061_UMPtex | ump [extracellular space] <=> ump [periplasm] | several | - | - | -
ijo1366_T_ECOLI_1915_IMPtex | imp [extracellular space] <=> imp [periplasm] | several | - | - | -
ijo1366_T_ECOLI_1962_MOBDtex | mobd [extracellular space] <=> mobd [periplasm] | several | - | - | -
ijo1366_T_ECOLI_1592_MOBDabcpp | H2O [cytosol] + ATP [cytosol] + mobd [periplasm] => ADP [cytosol] + Phosphate [cytosol] + H+ [cytosol] + Molybdate [cytosol] | several | - | - | -
ijo1366_T_ECOLI_1412_2AGPG140tipp | 2agpg140 [periplasm] => 2-Acyl-sn-glycero-3-phosphoglycerol (n-C14:0) [cytosol] | several | - | - | -
ijo1366_T_ECOLI_1951_METtex | met-L [extracellular space] <=> met-L [periplasm] | several | - | - | -
ijo1366_T_ECOLI_1588_METabcpp | H2O [cytosol] + ATP [cytosol] + met-L [periplasm] => ADP [cytosol] + Phosphate [cytosol] + L-Methionine [cytosol] + H+ [cytosol] | several | - | - | -
ijo1366_T_ECOLI_2063_URAtex | ura [extracellular space] <=> ura [periplasm] | several | - | - | -
ijo1366_T_ECOLI_1888_URAt2rpp | H+ [periplasm] + ura [periplasm] <=> H+ [cytosol] + ura [cytosol] | several | - | - | -
ijo1366_T_ECOLI_1887_URAt2pp | H+ [periplasm] + ura [periplasm] => H+ [cytosol] + ura [cytosol] | several | - | - | -
ijo1366_T_ECOLI_1917_INSTtex | inost [extracellular space] <=> inost [periplasm] | several | - | - | -
T_ECOLI_1659_CLtex | Chloride [extracellular space] <=> C00115 [periplasm] | several | - | - | -
T_ECOLI_1358_CLt3_2pp | H+ [cytosol] + 2 C00115 [periplasm] => H+ [periplasm] + 2 C00115 [cytosol] | several | - | - | -
ijo1366_T_ECOLI_1432_3AMPtex | 3amp [extracellular space] <=> 3amp [periplasm] | several | - | - | -
ijo1366_T_ECOLI_1902_H2O2tex | h2o2 [extracellular space] <=> h2o2 [periplasm] | several | - | - | -
ijo1366_T_ECOLI_1388_12PPDRtex | 12ppd-R [extracellular space] <=> 12ppd-R [periplasm] | several | - | - | -
ijo1366_T_ECOLI_1389_12PPDRtpp | 12ppd-R [periplasm] <=> 12ppd-R [cytosol] | several | - | - | -
ijo1366_T_ECOLI_1613_PG141abcpp | H2O [cytosol] + ATP [cytosol] + Phosphatidylglycerol (ditetradec-7-enoyl, n-C14:1) [cytosol] => ADP [cytosol] + Phosphate [cytosol] + H+ [cytosol] + pg141 [periplasm] | several | - | - | -
ijo1366_T_ECOLI_1770_G3PGtex | g3pg [extracellular space] <=> g3pg [periplasm] | several | - | - | -
ijo1366_T_ECOLI_1561_G3PGabcpp | H2O [cytosol] + ATP [cytosol] + g3pg [periplasm] => ADP [cytosol] + Phosphate [cytosol] + H+ [cytosol] + Glycerophosphoglycerol [cytosol] | several | - | - | -
T_ECOLI_1049_DM_HMFURN | 4-hydroxy-5-methyl-3(2H)-furanone [cytosol] => 4-hydroxy-5-methyl-3(2H)-furanone [extracellular space] | several | - | - | -
ijo1366_T_ECOLI_1602_PA180abcpp | H2O [cytosol] + ATP [cytosol] + 1,2-dioctadecanoyl-sn-glycerol 3-phosphate [cytosol] => ADP [cytosol] + Phosphate [cytosol] + H+ [cytosol] + pa180 [periplasm] | several | - | - | -
ijo1366_T_ECOLI_1974_NACtex | nac [extracellular space] <=> nac [periplasm] | several | - | - | -
ijo1366_T_ECOLI_1975_NACtpp | nac [periplasm] => Niacin [cytosol] | several | - | - | -
ijo1366_T_ECOLI_2030_SPMDtex | spmd [extracellular space] <=> spmd [periplasm] | several | - | - | -
ijo1366_T_ECOLI_1632_SPMDabcpp | H2O [cytosol] + ATP [cytosol] + spmd [periplasm] => ADP [cytosol] + Phosphate [cytosol] + H+ [cytosol] + Spermidine [cytosol] | several | - | - | -
ijo1366_SPMDt3pp: Spermidine transport out via proton antiport (periplasm) | H+ [periplasm] + Spermidine [cytosol] => H+ [cytosol] + spmd [periplasm] | several | - | - | -
ijo1366_T_ECOLI_2051_TYMtex | tym [extracellular space] <=> tym [periplasm] | several | - | - | -
ijo1366_T_ECOLI_1667_CPGNUtpp | H+ [periplasm] + cpgn-un [cytosol] => H+ [cytosol] + cpgn-un [periplasm] | several | - | - | -
ijo1366_T_ECOLI_1668_CPGNUtex | H+ [periplasm] + cpgn-un [periplasm] => H+ [cytosol] + cpgn-un [extracellular space] | several | - | - | -
ijo1366_T_ECOLI_1696_DCYTtex | dcyt [extracellular space] <=> dcyt [periplasm] | several | - | - | -
ijo1366_T_ECOLI_1697_DCYTt2pp | H+ [periplasm] + dcyt [periplasm] => H+ [cytosol] + Deoxycytidine [cytosol] | several | - | - | -
ijo1366_T_ECOLI_1383_12DGR141tipp | 12dgr141 [periplasm] => 1,2-Diacyl-sn-glycerol (ditetradec-7-enoyl, n-C14:1) [cytosol] | several | - | - | -
ijo1366_T_ECOLI_2011_PPPNtex | pppn [extracellular space] <=> Phenylpropanoate [periplasm] | several | - | - | -
ijo1366_T_ECOLI_1870_PPPNt2rpp | H+ [periplasm] + Phenylpropanoate [periplasm] <=> H+ [cytosol] + Phenylpropanoate [cytosol] | several | - | - | -
ijo1366_T_ECOLI_1791_GAMAN6Ptex | gam6p [extracellular space] <=> gam6p [periplasm] | several | - | - | -
ijo1366_T_ECOLI_1792_GAM6Pt6_2pp | 2 Phosphate [cytosol] + gam6p [periplasm] => 2 Phosphate [periplasm] + gam6p [cytosol] | several | - | - | -
ijo1366_T_ECOLI_1646_CA2t3pp | Ca2+ [cytosol] + H+ [periplasm] => ca2 [periplasm] + H+ [cytosol] | several | - | - | -
ijo1366_T_ECOLI_1738_FE3DHBZStonex | H+ [periplasm] + fe3dhbzs [extracellular space] => H+ [cytosol] + fe3dhbzs [periplasm] | several | - | - | -
ijo1366_T_ECOLI_1554_FE3DHBZSabcpp | H2O [cytosol] + ATP [cytosol] + fe3dhbzs [periplasm] => ADP [cytosol] + Phosphate [cytosol] + H+ [cytosol] + fe3dhbzs [cytosol] | several | - | - | -
ijo1366_T_ECOLI_1956_MINOHPtexi | minohp [extracellular space] => minohp [periplasm] | several | - | - | -
ijo1366_T_ECOLI_2049_TTDCEAtexi | ttdcea [extracellular space] => ttdcea [periplasm] | several | - | - | -
ijo1366_ECOLI_1538_FACOAL141t2pp_nottransport | ATP [cytosol] + CoA [cytosol] + H+ [periplasm] + ttdcea [periplasm] => PPi [cytosol] + AMP [cytosol] + H+ [cytosol] + Tetradecenoyl-CoA (n-C14:1CoA) [cytosol] | several | - | - | -
ijo1366_T_ECOLI_2024_SERtex | ser-L [extracellular space] <=> ser-L [periplasm] | several | - | - | -
ijo1366_T_ECOLI_1795_GLCtexi | glc-D [extracellular space] => glc-D [periplasm] | several | - | - | -
ijo1366_T_ECOLI_2048_TTDCAtexi | ttdca [extracellular space] => ttdca [periplasm] | several | - | - | -
ijo1366_ECOLI_1537_FACOAL140t2pp_nottransport | ATP [cytosol] + CoA [cytosol] + H+ [periplasm] + ttdca [periplasm] => PPi [cytosol] + AMP [cytosol] + H+ [cytosol] + tdcoa [cytosol] | several | - | - | -
ijo1366_T_ECOLI_1695_DCMPtex | dcmp [extracellular space] <=> dcmp [periplasm] | several | - | - | -
ijo1366_T_ECOLI_1624_PGP181abcpp | H2O [cytosol] + ATP [cytosol] + Phosphatidylglycerophosphate (dioctadec-11-enoyl, n-C18:1) [cytosol] => ADP [cytosol] + Phosphate [cytosol] + H+ [cytosol] + pgp181 [periplasm] | several | - | - | -
ijo1366_T_ECOLI_1949_MELIBtex | melib [extracellular space] <=> melib [periplasm] | several | - | - | -
ijo1366_T_ECOLI_1859_MELIBt2pp | H+ [periplasm] + melib [periplasm] => H+ [cytosol] + melib [cytosol] | several | - | - | -
ijo1366_T_ECOLI_1858_MELIBt3ipp | H+ [periplasm] + melib [cytosol] => H+ [cytosol] + melib [periplasm] | several | - | - | -
ijo1366_T_ECOLI_1607_PE160abcpp | H2O [cytosol] + ATP [cytosol] + Phosphatidylethanolamine (dihexadecanoyl, n-C16:0) [cytosol] => ADP [cytosol] + Phosphate [cytosol] + H+ [cytosol] + pe160 [periplasm] | several | - | - | -
ijo1366_T_ECOLI_1905_HDCAtexi | hdca [extracellular space] => hdca [periplasm] | several | - | - | -
ijo1366_ECOLI_1531_FACOAL160t2pp_nottransport | ATP [cytosol] + CoA [cytosol] + H+ [periplasm] + hdca [periplasm] => PPi [cytosol] + AMP [cytosol] + H+ [cytosol] + Palmitoyl-CoA [cytosol] | several | - | - | -
ijo1366_T_ECOLI_1920_ISETACtex | isetac [extracellular space] <=> isetac [periplasm] | several | - | - | -
ijo1366_T_ECOLI_1575_ISETACabcpp | H2O [cytosol] + ATP [cytosol] + isetac [periplasm] => ADP [cytosol] + Phosphate [cytosol] + H+ [cytosol] + isetac [cytosol] | several | - | - | -
ijo1366_T_ECOLI_1942_MALTTTRtexi | maltttr [extracellular space] => maltttr [periplasm] | several | - | - | -
ijo1366_T_ECOLI_1586_MALTTTRabcpp | H2O [cytosol] + ATP [cytosol] + maltttr [periplasm] => ADP [cytosol] + Phosphate [cytosol] + H+ [cytosol] + maltttr [cytosol] | several | - | - | -
T_ECOLI_1746_FEOXAMUtpp | H+ [periplasm] + feoxam-un [cytosol] => H+ [cytosol] + feoxam-un [periplasm] | several | - | - | -
T_ECOLI_1747_FEOXAMUtex | H+ [periplasm] + feoxam-un [periplasm] => H+ [cytosol] + feoxam-un [extracellular space] | several | - | - | -
ijo1366_FEOXAMUtex: Ferroxamine (minus Fe3) secretion (to extracellular) | H+ [periplasm] + feoxam-un [periplasm] => H+ [cytosol] + feoxam-un [extracellular space] | several | - | - | -
ijo1366_T_ECOLI_1995_OCTAtex | octanoate [extracellular space] <=> octa [periplasm] | several | - | - | -
ijo1366_ECOLI_1536_FACOAL80t2pp_nottransport | ATP [cytosol] + CoA [cytosol] + H+ [periplasm] + octa [periplasm] => PPi [cytosol] + AMP [cytosol] + H+ [cytosol] + occoa [cytosol] | several | - | - | -
ijo1366_T_ECOLI_1494_AMPtex | amp [extracellular space] <=> amp [periplasm] | several | - | - | -
ijo1366_T_ECOLI_1717_DURItex | duri [extracellular space] <=> duri [periplasm] | several | - | - | -
ijo1366_T_ECOLI_1718_DURIt2pp | H+ [periplasm] + duri [periplasm] => H+ [cytosol] + Deoxyuridine [cytosol] | several | - | - | -
ijo1366_T_ECOLI_2020_RIBtex | rib-D [extracellular space] <=> rib-D [periplasm] | several | - | - | -
ijo1366_T_ECOLI_1630_RIBabcpp | H2O [cytosol] + ATP [cytosol] + rib-D [periplasm] => ADP [cytosol] + Phosphate [cytosol] + H+ [cytosol] + rib-D [cytosol] | several | - | - | -
ijo1366_T_ECOLI_1370_THD2pp | NADH [cytosol] + NADP [cytosol] + 2 H+ [periplasm] => NAD [cytosol] + NADPH [cytosol] + 2 H+ [cytosol] | several | - | - | -
ijo1366_T_ECOLI_1480_BALAtex | ala-B [extracellular space] <=> ala-B [periplasm] | several | - | - | -
ijo1366_T_ECOLI_1481_BALAt2pp | H+ [periplasm] + ala-B [periplasm] => H+ [cytosol] + ala-B [cytosol] | several | - | - | -
ijo1366_T_ECOLI_2058_UDPGALtex | udpgal [extracellular space] <=> udpgal [periplasm] | several | - | - | -
ijo1366_T_ECOLI_1444_5DGLCNtex | 5dglcn [extracellular space] <=> 5dglcn [periplasm] | several | - | - | -
ijo1366_T_ECOLI_1445_5DGLCNt2rpp | H+ [periplasm] + 5dglcn [periplasm] <=> H+ [cytosol] + 5dglcn [cytosol] | several | - | - | -
ijo1366_T_ECOLI_1952_METSOX2tex | metsox-R-L [extracellular space] <=> metsox-R-L [periplasm] | several | - | - | -
T_ECOLI_1589_METSOX2abcpp | H2O [cytosol] + ATP [cytosol] + metsox-R-L [periplasm] => ADP [cytosol] + Phosphate [cytosol] + H+ [cytosol] + metsox-R-L [cytosol] | several | - | - | -
ijo1366_METSOX2abcpp: L-methionine R-oxide transport via ABC system (periplasm) | H2O [cytosol] + ATP [cytosol] + metsox-R-L [periplasm] => ADP [cytosol] + Phosphate [cytosol] + H+ [cytosol] + L-methionine-R-sulfoxide; C15998 [cytosol] | several | - | - | -